One subsystem of blankName (kaist-sbml/BtaSBML2964), a genome-scale metabolic model of Homo sapiens: 57 reactions and 5 genes.

1. Acetyl-CoA:carnitine O-acetyltransferase, EC 2.3.1.21
   CoA + O-acetylcarnitine ⇌ acetyl-CoA + L-carnitine  (cytosol)
   Genes: CPT1A or CPT1C or CPT1B or CRAT
   Evidence: PMID 14598172, 2351134, 6361812, 8132483

2. MAR00159, EC 2.3.1.21
   butyryl-CoA + L-carnitine ⇌ CoA + O-butanoylcarnitine  (cytosol)
   Genes: CPT1A or CPT1C or CPT1B
   Evidence: PMID 12133002, 4475632, 5810070

3. MAR02594, EC 2.3.1.21
   CoA + O-propanoylcarnitine ⇌ L-carnitine + propanoyl-CoA  (cytosol)
   Genes: CPT1A or CPT1C or CPT1B
   Evidence: PMID 12133002, 4475632, 5810070

4. palmitoyl-CoA:L-carnitine O-palmitoyltransferase, EC 2.3.1.21
   CoA + malonyl-carnitin ⇌ L-carnitine + malonyl-CoA  (cytosol)
   Genes: CPT1A or CPT1C or CPT1B or CPT2
   Evidence: PMID 1735445, 1988962, 2355017, 6361812, 7892212

5. MAR02602, EC 2.3.1.21
   CoA + dodecanoylcarnitine ⇌ lauroyl-CoA + L-carnitine  (cytosol)
   Genes: CPT1A or CPT1C or CPT1B

6. MAR02605, EC 2.3.1.21
   CoA + tridecanoylcarnitine ⇌ L-carnitine + tridecanoyl-CoA  (cytosol)
   Genes: CPT1A or CPT1C or CPT1B

7. MAR02608, EC 2.3.1.21
   CoA + tetradecanoylcarnitine ⇌ L-carnitine + myristoyl-CoA  (cytosol)
   Genes: CPT1A or CPT1C or CPT1B

8. MAR02611, EC 2.3.1.21
   (9E)-tetradecenoyl-CoA + L-carnitine ⇌ CoA + tetradecenoylcarnitine(5)  (cytosol)
   Genes: CPT1A or CPT1C or CPT1B

9. MAR02614, EC 2.3.1.21
   (7Z)-tetradecenoyl-CoA + L-carnitine ⇌ CoA + tetradecenoylcarnitine(7)  (cytosol)
   Genes: CPT1A or CPT1C or CPT1B

10. MAR02620, EC 2.3.1.21
   5-tetradecenoyl-CoA + L-carnitine ⇌ CoA + tetradecenoylcarnitine(9)  (cytosol)
   Genes: CPT1A or CPT1C or CPT1B

11. MAR02623, EC 2.3.1.21
   CoA + pentadecanoylcarnitine ⇌ L-carnitine + pentadecanoyl-CoA  (cytosol)
   Genes: CPT1A or CPT1C or CPT1B

12. palmitoyl-CoA:L-carnitine O-palmitoyltransferase, EC 2.3.1.21
   CoA + L-palmitoylcarnitine ⇌ L-carnitine + palmitoyl-CoA  (cytosol)
   Genes: CPT1A or CPT1C or CPT1B or CPT2
   Evidence: PMID 1735445, 1988962, 2355017, 6361812, 7892212, 14517221, 9691089, 11790793, 14711372, 11356169, 9344464

13. MAR02633, EC 2.3.1.21
   7-hexadecenoyl-CoA + L-carnitine ⇌ CoA + hexadecenoylcarnitine(9)  (cytosol)
   Genes: CPT1A or CPT1C or CPT1B

14. palmitoyl-CoA:L-carnitine O-palmitoyltransferase, EC 2.3.1.21
   CoA + palmitoleoyl-carnitine ⇌ L-carnitine + palmitoleoyl-CoA  (cytosol)
   Genes: CPT1A or CPT1C or CPT1B or CPT2
   Evidence: PMID 1735445, 1988962, 2355017, 6361812, 7892212

15. MAR02642, EC 2.3.1.21
   CoA + heptadecanoylcarnitine ⇌ heptadecanoyl-CoA + L-carnitine  (cytosol)
   Genes: CPT1A or CPT1C or CPT1B

16. MAR02648, EC 2.3.1.21
   (10Z)-heptadecenoyl-CoA + L-carnitine ⇌ CoA + heptadecenoylcarnitine(7)  (cytosol)
   Genes: CPT1A or CPT1C or CPT1B

17. MAR02651, EC 2.3.1.21
   9-heptadecenoyl-CoA + L-carnitine ⇌ CoA + heptadecenoylcarnitine(8)  (cytosol)
   Genes: CPT1A or CPT1C or CPT1B

18. MAR02654, EC 2.3.1.21
   CoA + stearoylcarnitine ⇌ L-carnitine + stearoyl-CoA  (cytosol)
   Genes: CPT1A or CPT1C or CPT1B

19. MAR02657, EC 2.3.1.21
   (13Z)-octadecenoyl-CoA + L-carnitine ⇌ CoA + octadecenoylcarnitine(5)  (cytosol)
   Genes: CPT1A or CPT1C or CPT1B

20. MAR02660, EC 2.3.1.21
   CoA + octadecenoylcarnitine(7) ⇌ cis-vaccenoyl-CoA + L-carnitine  (cytosol)
   Genes: CPT1A or CPT1C or CPT1B

21. MAR02663, EC 2.3.1.21
   CoA + L-oleoylcarnitine ⇌ L-carnitine + oleoyl-CoA  (cytosol)
   Genes: CPT1A or CPT1C or CPT1B
   Evidence: PMID 1735445, 1988962, 2355017, 6361812, 7892212

22. MAR02666, EC 2.3.1.21
   (9E)-octadecenoyl-CoA + L-carnitine ⇌ (9E)-octadecenoylcarnitine + CoA  (cytosol)
   Genes: CPT1A or CPT1C or CPT1B

23. MAR02669, EC 2.3.1.21
   (7Z)-octadecenoyl-CoA + L-carnitine ⇌ CoA + octadecenoylcarnitine(11)  (cytosol)
   Genes: CPT1A or CPT1C or CPT1B

24. MAR02672, EC 2.3.1.21
   (6Z,9Z)-octadecadienoyl-CoA + L-carnitine ⇌ (6Z,9Z)-octadecadienoylcarnitine + CoA  (cytosol)
   Genes: CPT1A or CPT1C or CPT1B

25. MAR02675, EC 2.3.1.21
   CoA + nonadecanoylcarnitine ⇌ L-carnitine + nonadecanoyl-CoA  (cytosol)
   Genes: CPT1A or CPT1C or CPT1B

26. MAR02678, EC 2.3.1.21
   CoA + eicosanoylcarnitine ⇌ eicosanoyl-CoA + L-carnitine  (cytosol)
   Genes: CPT1A or CPT1C or CPT1B

27. MAR02681, EC 2.3.1.21
   (13Z)-eicosenoyl-CoA + L-carnitine ⇌ CoA + eicosenoylcarnitine(7)  (cytosol)
   Genes: CPT1A or CPT1C or CPT1B

28. MAR02684, EC 2.3.1.21
   (11Z)-eicosenoyl-CoA + L-carnitine ⇌ CoA + eicosenoylcarnitine(9)  (cytosol)
   Genes: CPT1A or CPT1C or CPT1B

29. MAR02687, EC 2.3.1.21
   9-eicosenoyl-CoA + L-carnitine ⇌ CoA + eicosenoylcarnitine(11)  (cytosol)
   Genes: CPT1A or CPT1C or CPT1B

30. MAR02690, EC 2.3.1.21
   (8Z,11Z)-eicosadienoyl-CoA + L-carnitine ⇌ (8Z,11Z)-eicosadienoylcarnitine + CoA  (cytosol)
   Genes: CPT1A or CPT1C or CPT1B

31. MAR02693, EC 2.3.1.21
   (5Z,8Z,11Z)-eicosatrienoyl-CoA + L-carnitine ⇌ (5Z,8Z,11Z)-eicosatrienoylcarnitine + CoA  (cytosol)
   Genes: CPT1A or CPT1C or CPT1B

32. MAR02699, EC 2.3.1.21
   CoA + heneicosanoylcarnitine ⇌ heneicosanoyl-CoA + L-carnitine  (cytosol)
   Genes: CPT1A or CPT1C or CPT1B

33. MAR02702, EC 2.3.1.21
   CoA + docosanoylcarnitine ⇌ docosanoyl-CoA + L-carnitine  (cytosol)
   Genes: CPT1A or CPT1C or CPT1B

34. MAR02705, EC 2.3.1.21
   (13Z)-docosenoyl-CoA + L-carnitine ⇌ CoA + docosenoylcarnitine  (cytosol)
   Genes: CPT1A or CPT1C or CPT1B

35. MAR02708, EC 2.3.1.21
   (11Z)-docosenoyl-CoA + L-carnitine ⇌ CoA + docosenoylcarnitine(11)  (cytosol)
   Genes: CPT1A or CPT1C or CPT1B

36. MAR02711, EC 2.3.1.21
   CoA + octadecatrienoylcarnitine ⇌ L-carnitine + linolenoyl-CoA  (cytosol)
   Genes: CPT1A or CPT1C or CPT1B

37. MAR02714, EC 2.3.1.21
   (6Z,9Z,12Z,15Z)-octadecatetraenoyl-CoA + L-carnitine ⇌ (6Z,9Z,12Z,15Z)-octadecatetraenoylcarnitine + CoA  (cytosol)
   Genes: CPT1A or CPT1C or CPT1B

38. MAR02717, EC 2.3.1.21
   (8Z,11Z,14Z,17Z)-eicosatetraenoyl-CoA + L-carnitine ⇌ (8Z,11Z,14Z,17Z)-eicosatetraenoylcarnitine + CoA  (cytosol)
   Genes: CPT1A or CPT1C or CPT1B

39. MAR02720, EC 2.3.1.21
   (5Z,8Z,11Z,14Z,17Z)-eicosapentaenoyl-CoA + L-carnitine ⇌ (5Z,8Z,11Z,14Z,17Z)-eicosapentaenoylcarnitine + CoA  (cytosol)
   Genes: CPT1A or CPT1C or CPT1B

40. MAR02726, EC 2.3.1.21
   (7Z,10Z,13Z,16Z,19Z)-docosapentaenoyl-CoA + L-carnitine ⇌ (7Z,10Z,13Z,16Z,19Z)-docosapentaenoylcarnitine + CoA  (cytosol)
   Genes: CPT1A or CPT1C or CPT1B

41. MAR02730, EC 2.3.1.21
   (4Z,7Z,10Z,13Z,16Z,19Z)-docosahexaenoyl-CoA + L-carnitine ⇌ CoA + docosahexaenoylcarnitine  (cytosol)
   Genes: CPT1A or CPT1C or CPT1B

42. MAR02733, EC 2.3.1.21
   (11Z,14Z,17Z)-eicosatrienoyl-CoA + L-carnitine ⇌ (11Z,14Z,17Z)-eicosatrienoylcarnitine + CoA  (cytosol)
   Genes: CPT1A or CPT1C or CPT1B

43. MAR02736, EC 2.3.1.21
   13,16,19-docosatrienoyl-CoA + L-carnitine ⇌ 13,16,19-docosatrienoylcarnitine + CoA  (cytosol)
   Genes: CPT1A or CPT1C or CPT1B

44. MAR02739, EC 2.3.1.21
   10,13,16,19-docosatetraenoyl-CoA + L-carnitine ⇌ 10,13,16,19-docosatetraenoylcarnitine + CoA  (cytosol)
   Genes: CPT1A or CPT1C or CPT1B

45. palmitoyl-CoA:L-carnitine O-palmitoyltransferase, EC 2.3.1.21
   CoA + linoleic-carnitine ⇌ L-carnitine + linoleoyl-CoA  (cytosol)
   Genes: CPT1A or CPT1C or CPT1B or CPT2
   Evidence: PMID 1735445, 1988962, 2355017, 6361812, 7892212

46. MAR02746, EC 2.3.1.21
   CoA + gamma-linolenoylcarnitine ⇌ gamma-linolenoyl-CoA + L-carnitine  (cytosol)
   Genes: CPT1A or CPT1C or CPT1B

47. MAR02752, EC 2.3.1.21
   CoA + eicosatrienoylcarnitine ⇌ dihomo-gamma-linolenoyl-CoA + L-carnitine  (cytosol)
   Genes: CPT1A or CPT1C or CPT1B

48. palmitoyl-CoA:L-carnitine O-palmitoyltransferase, EC 2.3.1.21
   arachidonyl-carnitine + CoA ⇌ arachidonyl-CoA + L-carnitine  (cytosol)
   Genes: CPT1A or CPT1C or CPT1B or CPT2
   Evidence: PMID 1735445, 1988962, 2355017, 6361812, 7892212

49. MAR02759, EC 2.3.1.21
   (7Z,10Z,13Z,16Z)-docosatetraenoyl-CoA + L-carnitine ⇌ CoA + ocosatetraenoylcarnitine  (cytosol)
   Genes: CPT1A or CPT1C or CPT1B

50. MAR02762, EC 2.3.1.21
   (4Z,7Z,10Z,13Z,16Z)-docosapentaenoyl-CoA + L-carnitine ⇌ (4Z,7Z,10Z,13Z,16Z)-docosapentaenoylcarnitine + CoA  (cytosol)
   Genes: CPT1A or CPT1C or CPT1B

51. MAR02768, EC 2.3.1.21
   (11Z,14Z)-eicosadienoyl-CoA + L-carnitine ⇌ CoA + eicosadienoylcarnitine  (cytosol)
   Genes: CPT1A or CPT1C or CPT1B

52. MAR02771, EC 2.3.1.21
   (13Z,16Z)-docosadienoyl-CoA + L-carnitine ⇌ (13Z,16Z)-docosadienoylcarnitine + CoA + H+  (cytosol)
   Genes: CPT1A or CPT1C or CPT1B

53. MAR02774, EC 2.3.1.21
   10,13,16-docosatrienoyl-CoA + L-carnitine ⇌ 10,13,16-docosatrienoylcarnitine + CoA  (cytosol)
   Genes: CPT1A or CPT1C or CPT1B

54. MAR02877, EC 2.3.1.21
   12,15,18,21-tetracosatetraenoyl-CoA + L-carnitine ⇌ 12,15,18,21-tetracosatetraenoylcarnitine + CoA  (cytosol)
   Genes: CPT1A or CPT1C or CPT1B

55. Octanoyl-CoA:L-carnitine O-octanoyltransferase, EC 2.3.1.21
   CoA + L-octanoylcarnitine ⇌ L-carnitine + octanoyl-CoA  (cytosol)
   Genes: CPT1A or CPT1C or CPT1B
   Evidence: PMID 1735445, 1988962, 2355017, 6361812, 7892212

56. MAR03521
   4(R),8-dimethyl-nonanoyl-CoA + L-carnitine ⇌ 4,8-dimethylnonanoylcarnitine + CoA  (cytosol)

57. MAR08419
   2(S),6-dimethyl-heptanoyl-CoA + L-carnitine ⇌ 2,6-dimethylheptanoyl-carnitine + CoA  (cytosol)

Genes: CPT1A, CPT1C, CPT1B, CRAT, CPT2

Subsystem: Carnitine shuttle (cytosolic)